GLYCOSPHINGOLIPID METABOLISM in an organism or community that the file does not name
Subsystem of reduced_model_S15 (LewisLabUCSD/iCHO3K), a genome-scale metabolic model of an organism or community that the file does not name. It holds 44 reactions and 61 genes.

reaction | equation | compartment | EC | gene rule | PMID
PCOREM3terg: pcorem3 transport | (galnac)1 (glcnac)1 (man)1 (ser/thr)1-Phosphate [endoplasmic reticulum] => (galnac)1 (glcnac)1 (man)1 (ser/thr)1-Phosphate [Golgi apparatus] | several | - | Sar1b or (Sar1a and Sec13 and Sec31a) or (Sec31b and Sec23a) or (Sec23b and Sec24c) or Sec24a or Sec24b or Sec24d | -
POCDPRBTLTg: protein-O-mannose CDP-ribitoltransferase | (galnac)1 (glcnac)1 (man)1 (ser/thr)1-Phosphate + cdp-ribitol => rbtlpgalnmser + CDP | Golgi apparatus | - | Fktn | -
POCDPRBTLT2g: protein-O-mannose CDP-ribitoltransferase | cdp-ribitol + rbtlpgalnmser => CDP + rbtlprbtlpgalnmser | Golgi apparatus | - | LOC113837384 | -
POXYLTg: UDP-D-Xylose:Ribitol-5-Phosphate Beta1,4-Xylosyltransferase | udp-d-xylose + rbtlprbtlpgalnmser => udp c9h11n2o12p2 + xylrbtlprbtlpgalnmser | Golgi apparatus | - | Rxylt1 | -
POGLCNACTg: UDP-GlcNAc:BetaGal Beta-1,3-N-Acetylglucosaminyltransferase | udp-n-acetyl-d-glucosamine + xylrbtlprbtlpgalnmser => udp c9h11n2o12p2 + nxylrbtlprbtlpgalnmser | Golgi apparatus | - | B3gnt2 or B3gnt4 or B3gnt3 | -
LARGEg: LARGE Xylosyl- And Glucuronyltransferase | nxylrbtlprbtlpgalnmser + udp-d-xylose => udp c9h11n2o12p2 + alpha dystroglycan | Golgi apparatus | - | Large1 or Large2 | -
HMR_0792: Galactosylceramide Sulfotransferase | d-galactosyl-n-acylsphingosine + 3'-phosphoadenosine 5'-phosphosulfate; (2r,3s,4r,5r)-5-(6-amino-9h-purin-9-yl)-4-hydroxy-2-({[(sulfonatooxy)phosphinato]oxy}methyl)oxolan-3-yl phosphate => H+ + sulfatide galactocerebroside + adenosine 3',5'-bismonophosphate | lysosome | - | Gal3st1 | -
HMR_0793: Galactosylceramidase | h2o + d-galactosyl-n-acylsphingosine => d-glucose + n-acylsphingosine | lysosome | - | Galc | -
HMR_0817: Beta-Galactoside Alpha-2, 3-Sialyltransferase | cmp-n-acetylneuraminate + gibberellin a1(1-) => H+ + cmp c9h12n3o8p + gm1b | cytosol | - | LOC113830741 or St3gal4 or St3gal2 | -
HMR_0823: HMR 0823 | cmp-n-acetylneuraminate + gm1b => H+ + cmp c9h12n3o8p + n-acetylneuraminosyl-d-galactosyl-n-acetyl-d-galactosaminyl-(n-acetylneuraminosyl)-d-galactosyl-d-glucosylceramide dianion | cytosol | - | St6galnac5 or St6galnac4 or St6galnac6 or St6galnac3 | -
HMR_0819: Beta-Galactosidase | h2o + gibberellin a1(1-) => d-galactose + gibberellin a2 | cytosol | - | Lct or Glb1l or Glb1 | -
HMR_0849: Lactosylceramide Alpha-2, 3-Sialyltransferase | cmp-n-acetylneuraminate + gibberellin a2 => H+ + cmp c9h12n3o8p + n-acetyl-beta-d-galactosaminyl-(1->4)-[alpha-n-acetylneuraminosyl-(2->3)]-beta-d-galactosyl-beta-d-glucosyl-(1<->1)-ceramide anion | cytosol | - | LOC113836690 or St3gal5 | -
HMR_0828: Beta-N-Acetylhexosaminidase | h2o + n-acetyl-beta-d-galactosaminyl-(1->4)-[alpha-n-acetylneuraminosyl-(2->3)]-beta-d-galactosyl-beta-d-glucosyl-(1<->1)-ceramide anion => n-acetyl-d-galactosamine + alpha-n-acetylneuraminosyl-(2->3)-beta-d-galactosyl-(1->4)-beta-d-glucosylceramide(1-); gm3 | cytosol | - | LOC100756663 or LOC100756951 or LOC100766960 or Hexd or Hexa | -
HMR_0825: Exo-Alpha-Sialidase | h2o + alpha-n-acetylneuraminosyl-(2->3)-beta-d-galactosyl-(1->4)-beta-d-glucosylceramide(1-); gm3 => n-acetylneuraminate + galactosyl glucosyl ceramide | cytosol | - | Neu2 or Neu3 or Neu4 or Neu1 | -
GapFill-R04018 | n-acetylneuraminate + d-galactosyl-n-acylsphingosine <=> h2o + gm4-pool | cytosol | - | Neu3 or Neu2 or Neu1 or Neu4 | -
HMR_0824: Lactosylceramide Alpha-2, 3-Sialyltransferase | cmp-n-acetylneuraminate + galactosyl glucosyl ceramide => H+ + cmp c9h12n3o8p + alpha-n-acetylneuraminosyl-(2->3)-beta-d-galactosyl-(1->4)-beta-d-glucosylceramide(1-); gm3 | cytosol | - | St3gal5 | -
HMR_0827: (N-Acetylneuraminyl)-Galactosylglucosylceramide N-Acetylgalactosaminyltransferase | udp-n-acetyl-d-galactosamine + alpha-n-acetylneuraminosyl-(2->3)-beta-d-galactosyl-(1->4)-beta-d-glucosylceramide(1-); gm3 => H+ + udp c9h11n2o12p2 + n-acetyl-beta-d-galactosaminyl-(1->4)-[alpha-n-acetylneuraminosyl-(2->3)]-beta-d-galactosyl-beta-d-glucosyl-(1<->1)-ceramide anion | cytosol | - | B4galnt1 | -
HMR_0851: Alpha-N-Acetylneuraminate Alpha-2, 8-Sialyltransferase | cmp-n-acetylneuraminate + n-acetyl-beta-d-galactosaminyl-(1->4)-[alpha-n-acetylneuraminosyl-(2->3)]-beta-d-galactosyl-beta-d-glucosyl-(1<->1)-ceramide anion => H+ + cmp c9h12n3o8p + gd2 | cytosol | - | St8sia1 | -
HMR_0843: Ganglioside Galactosyltransferase | udpgalactose + gd2 => H+ + udp c9h11n2o12p2 + gd1b | cytosol | - | B3galt4 or B3galt4 | -
HMR_0844: Beta-Galactoside Alpha-2, 3-Sialyltransferase | cmp-n-acetylneuraminate + gd1b => H+ + cmp c9h12n3o8p + gt1b | cytosol | - | LOC113830741 or St3gal4 or St3gal2 | -
HMR_0846: HMR 0846 | cmp-n-acetylneuraminate + gt1b => H+ + cmp c9h12n3o8p + gq1b | cytosol | - | St8sia5 | -
HMR_0847: Exo-Alpha-Sialidase | h2o + gq1b => n-acetylneuraminate + gt1b | cytosol | - | Neu2 or Neu3 or Neu1 | -
HMR_0848: HMR 0848 | cmp-n-acetylneuraminate + gt1b => H+ + cmp c9h12n3o8p + gq1balpha | cytosol | - | St6galnac6 | -
HMR_0841: Alpha-N-Acetylneuraminate Alpha-2, 8-Sialyltransferase | cmp-n-acetylneuraminate + alpha-n-acetylneuraminosyl-(2->3)-beta-d-galactosyl-(1->4)-beta-d-glucosylceramide(1-); gm3 => H+ + cmp c9h12n3o8p + gd3 | cytosol | - | St8sia1 | -
HMR_0859: Lactosylceramide 1, 3-N-Acetyl-Beta-D-Glucosaminyltransferase | udp-n-acetyl-d-glucosamine + galactosyl glucosyl ceramide => H+ + udp c9h11n2o12p2 + lactotriaosylceramide | cytosol | - | B3gnt5 | -
HMR_0875: HMR 0875 | udpgalactose + lactotriaosylceramide => H+ + udp c9h11n2o12p2 + paragloboside | cytosol | - | B4galt1 or B4galt2 or B4galt4 or B4galt3 | -
HMR_0889: N-Acetyllactosaminide Beta-1, 3-N-Acetylglucosaminyltransferase | udp-n-acetyl-d-glucosamine + paragloboside => H+ + udp c9h11n2o12p2 + nlc5cer | cytosol | - | B3gnt2 or B4gat1 or B3gnt4 or B3gnt3 | -
HMR_0890: HMR 0890 | udpgalactose + nlc5cer => H+ + udp c9h11n2o12p2 + nLc6Cer | cytosol | - | B4galt1 or B4galt2 or B4galt4 or B4galt3 | -
HMR_0898 | gdp-l-fucose + nLc6Cer => H+ + gdp c10h12n5o11p2 + vi2fuc-nlc6 | cytosol | - | Fut1 or LOC113836307 | -
HMR_0901: Fucosylgalactoside 3-Alpha-Galactosyltransferase | udpgalactose + vi2fuc-nlc6 => H+ + udp c9h11n2o12p2 + (gal)4 (glc)1 (glcnac)2 (lfuc)1 (cer)1 (14) | cytosol | - | Abo or Abo | -
HMR_0820: Lactosylceramide Alpha-2, 3-Sialyltransferase | cmp-n-acetylneuraminate + gibberellin a1(1-) => H+ + cmp c9h12n3o8p + ganglioside gm1 | cytosol | - | St3gal5 | -
HMR_0830: Beta-Galactosidase | h2o + ganglioside gm1 => d-galactose + n-acetyl-beta-d-galactosaminyl-(1->4)-[alpha-n-acetylneuraminosyl-(2->3)]-beta-d-galactosyl-beta-d-glucosyl-(1<->1)-ceramide anion | cytosol | - | Lct or Glb1l or Glb1 | -
HMR_0837: Beta-Galactoside Alpha-2, 3-Sialyltransferase | cmp-n-acetylneuraminate + ganglioside gm1 => H+ + cmp c9h12n3o8p + n-acetylneuraminosyl-d-galactosyl-n-acetyl-d-galactosaminyl-(n-acetylneuraminosyl)-d-galactosyl-d-glucosylceramide dianion | cytosol | - | LOC113830741 or St3gal4 or St3gal2 | -
RE2677C: RE2677 | n-acylsphingosine + udpgalactose => H+ + udp c9h11n2o12p2 + d-galactosyl-n-acylsphingosine | cytosol | - | - | -
RE2677G: RE2677 | udpgalactose + n-acylsphingosine => H+ + udp c9h11n2o12p2 + d-galactosyl-n-acylsphingosine | Golgi apparatus | - | LOC100757466 | -
HMR_0803: Alpha-Galactosidase | h2o + trihexosyl ceramide => d-galactose + galactosyl glucosyl ceramide | cytosol | - | Gla | -
HMR_0805: Globotriaosylceramide 3-Beta-N-Acetylgalactosaminyltransferase | trihexosyl ceramide + udp-n-acetyl-d-galactosamine => H+ + udp c9h11n2o12p2 + globoside | cytosol | - | B3galnt1 | -
HMR_0807: Beta-N-Acetylhexosaminidase | h2o + globoside => n-acetyl-d-galactosamine + trihexosyl ceramide | cytosol | - | LOC100756663 or LOC100756951 or LOC100766960 or Hexd or Hexa | -
HMR_0810: Globoside Alpha-N-Acetylgalactosaminyltransferase | globoside + udp-n-acetyl-d-galactosamine => H+ + udp c9h11n2o12p2 + n-acetyl-d-galactosaminyl-n-acetyl-d-galactosaminyl-1,3-d-galactosyl-1,4-d-galactosyl-1,4-d-glucosylceramide | cytosol | - | Gbgt1 | -
HMR_0811: Alpha-N-Acetylgalactosaminidase | h2o + n-acetyl-d-galactosaminyl-n-acetyl-d-galactosaminyl-1,3-d-galactosyl-1,4-d-galactosyl-1,4-d-glucosylceramide => n-acetyl-d-galactosamine + globoside | cytosol | - | Naga | -
HMR_0806: Globotriaosylceramide 3-Beta-N-Acetylgalactosaminyltransferase | udp-n-acetyl-d-galactosamine + trihexosyl ceramide => H+ + udp c9h11n2o12p2 + globoside | lysosome | - | B3galnt1 | -
HMR_0808: Beta-N-Acetylhexosaminidase | h2o + globoside => n-acetyl-d-galactosamine + trihexosyl ceramide | lysosome | - | LOC100756663 or LOC100756951 or LOC100766960 or Hexd or Hexa | -
HMR_0835: HMR 0835 | gm2a + n-acetyl-beta-d-galactosaminyl-(1->4)-[alpha-n-acetylneuraminosyl-(2->3)]-beta-d-galactosyl-beta-d-glucosyl-(1<->1)-ceramide anion => gm2a:gm2-ganglioside | lysosome | - | Gm2a | -
HMR_0836: Beta-N-Acetylhexosaminidase | h2o + gm2a:gm2-ganglioside => gm2a + n-acetyl-d-galactosamine + alpha-n-acetylneuraminosyl-(2->3)-beta-d-galactosyl-(1->4)-beta-d-glucosylceramide(1-); gm3 | lysosome | - | LOC100756663 or LOC100756951 or LOC100766960 or Hexd or Hexa | -

Genes: Large1, Large2, Sar1b, Sar1a, Sec13, Sec31a, Sec31b, Sec23a, Sec23b, Sec24c, Sec24a, Sec24b, Sec24d, LOC113837384, Fktn, B3gnt2, B3gnt4, B3gnt3, Rxylt1, Neu3, Neu2, Neu1, Neu4, Gal3st1, Galc, Gla, B3galnt1, LOC100756663, LOC100756951, LOC100766960, Hexd, Hexa, Gbgt1, Naga, LOC113830741, St3gal4, St3gal2, Lct, Glb1l, Glb1, St3gal5, St6galnac5, St6galnac4, St6galnac6, St6galnac3, B4galnt1, Gm2a, St8sia1, B3galt4, St8sia5, LOC113836690, B3gnt5, B4galt1, B4galt2, B4galt4, B4galt3, B4gat1, Fut1, LOC113836307, Abo, LOC100757466